Transport, vacuole in Yarrowia lipolytica CLIB122
Subsystem of blankName (bioengtaltech/eciYali5-GEM), a genome-scale metabolic model of Yarrowia lipolytica CLIB122. It holds 22 reactions and 9 genes.

1. glutathione transport
   glutathione [cytoplasm] <=> glutathione [vacuole]
   Genes: YALI0E25069g or YALI0F12089g Closed in the default model.

2. glycogen vacuolar 'transport' via autophagy
   glycogen [cytoplasm] => glycogen [vacuole] Closed in the default model.

3. glucose transport, vacuolar
   D-glucose [cytoplasm] <=> D-glucose [vacuole] Closed in the default model.

4. phosphate transport
   phosphate [cytoplasm] <=> phosphate [vacuole] Closed in the default model.

5. trehalose vacuolar transport
   trehalose [cytoplasm] <=> trehalose [vacuole] Closed in the default model.

6. water diffusion
   H2O [cytoplasm] <=> H2O [vacuole] Closed in the default model.

7. L-asparagine transport
   H+_p+1 [vacuole] + L-asparagine [cytoplasm] => H+_p+1 [cytoplasm] + L-asparagine [vacuole]
   Genes: YALI0F30063g Closed in the default model.

8. putrescine transport
   H+_p+1 [vacuole] + putrescine [cytoplasm] <=> H+_p+1 [cytoplasm] + putrescine [vacuole]
   Genes: YALI0A15576g or YALI0F07062g Closed in the default model.

9. spermidine transport
   H+_p+1 [vacuole] + spermidine [cytoplasm] <=> H+_p+1 [cytoplasm] + spermidine [vacuole]
   Genes: YALI0A15576g or YALI0F07062g Closed in the default model.

10. spermine transport
   H+_p+1 [vacuole] + spermine [cytoplasm] <=> H+_p+1 [cytoplasm] + spermine [vacuole]
   Genes: YALI0B21142g or YALI0A15576g or YALI0F07062g Closed in the default model.

11. H+ diffusion
   H+_p+1 [cytoplasm] <=> H+_p+1 [vacuole] Closed in the default model.

12. L-aspartate transport
   H+_p+1 [vacuole] + L-asparagine [vacuole] => H+_p+1 [cytoplasm] + L-asparagine [cytoplasm]
   Genes: YALI0E10637g Closed in the default model.

13. L-aspartate transport
   H+_p+1 [vacuole] + L-aspartate [vacuole] => H+_p+1 [cytoplasm] + L-aspartate [cytoplasm]
   Genes: YALI0D11836g Closed in the default model.

14. L-glutamate transport
   H+_p+1 [vacuole] + L-glutamate [vacuole] => H+_p+1 [cytoplasm] + L-glutamate [cytoplasm]
   Genes: YALI0D11836g Closed in the default model.

15. L-glutamine transport
   H+_p+1 [vacuole] + L-glutamine [cytoplasm] => H+_p+1 [cytoplasm] + L-glutamine [vacuole]
   Genes: YALI0F30063g Closed in the default model.

16. L-glutamine transport
   H+_p+1 [vacuole] + L-glutamine [vacuole] => H+_p+1 [cytoplasm] + L-glutamine [cytoplasm]
   Genes: YALI0E10637g Closed in the default model.

17. L-isoleucine transport
   H+_p+1 [vacuole] + L-isoleucine [cytoplasm] => H+_p+1 [cytoplasm] + L-isoleucine [vacuole]
   Genes: YALI0F30063g

18. L-isoleucine transport
   H+_p+1 [vacuole] + L-isoleucine [vacuole] => H+_p+1 [cytoplasm] + L-isoleucine [cytoplasm]
   Genes: YALI0E10637g Closed in the default model.

19. L-leucine transport, vacuoluar
   H+_p+1 [vacuole] + L-leucine [cytoplasm] => H+_p+1 [cytoplasm] + L-leucine [vacuole]
   Genes: YALI0F30063g Closed in the default model.

20. L-leucine transport, vacuoluar
   H+_p+1 [vacuole] + L-leucine [vacuole] => H+_p+1 [cytoplasm] + L-leucine [cytoplasm]
   Genes: YALI0E10637g Closed in the default model.

21. L-tyrosine transport
   H+_p+1 [vacuole] + L-tyrosine [cytoplasm] => H+_p+1 [cytoplasm] + L-tyrosine [vacuole]
   Genes: YALI0E18095g or YALI0F30063g Closed in the default model.

22. L-tyrosine transport
   H+_p+1 [vacuole] + L-tyrosine [vacuole] => H+_p+1 [cytoplasm] + L-tyrosine [cytoplasm]
   Genes: YALI0E10637g Closed in the default model.